# Cardiolipin Biosynthesis CL(16:1(9Z)/18:1(11Z)/18:2(9Z,12Z)/20:4(5Z,8Z,11Z,14Z)) (SMP0098891, PW099914)

Organism: Drosophila melanogaster
Category: Metabolic

## Description
Cardiolipin (CL) is an important component of the inner mitochondrial membrane where it constitutes about 20% of the total lipid composition. It is essential for the optimal function of numerous enzymes that are involved in mitochondrial energy metabolism (Wikipedia). Cardiolipin biosynthesis occurs mainly in the mitochondria, but there also exists an alternative synthesis route for CDP-diacylglycerol that takes place in the endoplasmic reticulum. This second route may supplement this pathway. All membrane-localized enzymes are coloured dark green in the image. First, dihydroxyacetone phosphate (or glycerone phosphate) from glycolysis is used by the cytosolic enzyme glycerol-3-phosphate dehydrogenase [NAD(+)] to synthesize sn-glycerol 3-phosphate. Second, the mitochondrial outer membrane enzyme glycerol-3-phosphate acyltransferase esterifies an acyl-group to the sn-1 position of sn-glycerol 3-phosphate to form 1-acyl-sn-glycerol 3-phosphate (lysophosphatidic acid or LPA). Third, the enzyme 1-acyl-sn-glycerol-3-phosphate acyltransferase converts LPA into phosphatidic acid (PA or 1,2-diacyl-sn-glycerol 3-phosphate) by esterifying an acyl-group to the sn-2 position of the glycerol backbone. PA is then transferred to the inner mitochondrial membrane to continue cardiolipin synthesis. Fourth, magnesium-dependent phosphatidate cytidylyltransferase catalyzes the conversion of PA into CDP-diacylglycerol. Fifth, CDP-diacylglycerol--glycerol-3-phosphate 3-phosphatidyltransferase synthesizes phosphatidylglycerophosphate (PGP). Sixth, phosphatidylglycerophosphatase and protein-tyrosine phosphatase dephosphorylates PGP to form phosphatidylglycerol (PG). Last, cardiolipin synthase catalyzes the synthesis of cardiolipin by transferring a phosphatidyl group from a second CDP-diacylglycerol to PG. It requires a divalent metal cation cofactor.

## Proteins
Phosphatidate cytidylyltransferase (CdsA-RA, B6IDT4); BcDNA.GH07066 (mino, Q9Y137); 1-acyl-sn-glycerol-3-phosphate acyltransferase (Agpat1, Q9VYJ4); Glycerol-3-phosphate dehydrogenase [NAD(+)], cytoplasmic (Gpdh, Q9VML0); CDP-diacylglycerol--glycerol-3-phosphate 3-phosphatidyltransferase (PL D, Q9VE36); Phosphatidylglycerophosphatase and protein-tyrosine phosphatase 1 (PTPMT1, Q9VCI6); Probable cardiolipin synthase (CMP-forming) (CLS, Q9VBN4)

## Metabolites
CDP-DG(16:1(9Z)/18:1(11Z)); CDP-DG(18:2(9Z,12Z)/20:4(5Z,8Z,11Z,14Z)); CL(16:1(9Z)/18:1(11Z)/18:2(9Z,12Z)/20:4(5Z,8Z,11Z,14Z)); Coenzyme A; Cytidine monophosphate; Cytidine triphosphate; Dihydroxyacetone phosphate; Glycerol 3-phosphate; Hydrogen Ion; LPA(16:1(9Z)/0:0); NAD; NADH; PA(16:1(9Z)/18:1(11Z)); PG(16:1(9Z)/18:1(11Z)); PGP(16:1(9Z)/18:1(11Z)); Palmitoleyl-CoA; Phosphate; Pyrophosphate; Water; cis-Vaccenoyl-CoA

## Steps
1. NADH + Dihydroxyacetone phosphate + Hydrogen Ion => NAD + Glycerol 3-phosphate; enzyme: Glycerol-3-phosphate dehydrogenase [NAD(+)], cytoplasmic (Gpdh)
2. Palmitoleyl-CoA + Glycerol 3-phosphate => Coenzyme A + LPA(16:1(9Z)/0:0); enzyme: BcDNA.GH07066 (mino)
3. LPA(16:1(9Z)/0:0) + cis-Vaccenoyl-CoA => Coenzyme A + PA(16:1(9Z)/18:1(11Z)); enzyme: 1-acyl-sn-glycerol-3-phosphate acyltransferase (Agpat1)
4. Transport: PA(16:1(9Z)/18:1(11Z)) [Mitochondrial Outer Membrane] => PA(16:1(9Z)/18:1(11Z)) [Mitochondrial Inner Membrane]
5. PA(16:1(9Z)/18:1(11Z)) + Cytidine triphosphate => CDP-DG(16:1(9Z)/18:1(11Z)) + Pyrophosphate; enzyme: Phosphatidate cytidylyltransferase (CdsA-RA); EC 2.7.7.41
6. CDP-DG(16:1(9Z)/18:1(11Z)) + Glycerol 3-phosphate => Cytidine monophosphate + PGP(16:1(9Z)/18:1(11Z)); enzyme: CDP-diacylglycerol--glycerol-3-phosphate 3-phosphatidyltransferase (PL D); EC 2.7.8.5
7. Water + PGP(16:1(9Z)/18:1(11Z)) => PG(16:1(9Z)/18:1(11Z)) + Phosphate; enzyme: Phosphatidylglycerophosphatase and protein-tyrosine phosphatase 1 (PTPMT1)
8. CDP-DG(18:2(9Z,12Z)/20:4(5Z,8Z,11Z,14Z)) + PG(16:1(9Z)/18:1(11Z)) => Cytidine monophosphate + CL(16:1(9Z)/18:1(11Z)/18:2(9Z,12Z)/20:4(5Z,8Z,11Z,14Z)); enzyme: Probable cardiolipin synthase (CMP-forming) (CLS)

## Linked pathways
Glycolysis via Dihydroxyacetone phosphate